Stanieria-Cyanosphaera (paromita98/RECONSTRUCTION-OF-GENOME-SCALE-METABOLIC-MODEL): molybdenum cofactor biosynthesis
Organism: Stanieria cyanosphaera
3 reactions and 14 genes.

1. ATP phosphohydrolase (protein-secreting), EC 7.1.2.2, 3.6.3.14
   H2O + ATP → Phosphate + H+ + ADP  (cytosol)
   Genes: NC_019748_1_3659313_3657898 or NC_019748_1_125897_126688 or NC_019748_1_1510706_1512169 or NC_019748_1_2039698_2038235 or NC_019748_1_2437356_2436187 or NC_019748_1_357924_359420 or NC_019748_1_871704_873170

2. ABC-type manganese permease complex, EC 3.6.3.35, 3.A.1.15.-, 7.2.2.c
   H2O [cytosol] + ATP [cytosol] + Mn2+ [extracellular space] → Phosphate [cytosol] + H+ [cytosol] + ADP [cytosol] + Mn2+ [cytosol]
   Genes: NC_019748_1_12868_11795 or NC_019748_1_2309804_2312335 or NC_019748_1_4610044_4612797 or NC_019748_1_73810_74865 or NC_019748_1_894415_895269

3. ATP phosphohydrolase (molybdate-importing), EC 3.6.3.29, 3.A.1.8.-
   H2O [cytosol] + ATP [cytosol] + Molybdate [extracellular space] → Phosphate [cytosol] + H+ [cytosol] + ADP [cytosol] + Molybdate [cytosol]
   Genes: NC_019748_1_2997602_2996826 or NC_019748_1_3705186_3706169

Genes: NC_019748_1_3659313_3657898, NC_019748_1_125897_126688, NC_019748_1_1510706_1512169, NC_019748_1_2039698_2038235, NC_019748_1_2437356_2436187, NC_019748_1_357924_359420, NC_019748_1_871704_873170, NC_019748_1_12868_11795, NC_019748_1_2309804_2312335, NC_019748_1_4610044_4612797, NC_019748_1_73810_74865, NC_019748_1_894415_895269, NC_019748_1_2997602_2996826, NC_019748_1_3705186_3706169